Histidine metabolism in Escherichia coli 2731150
Subsystem of AGORA2 Escherichia coli 2731150, a genome-scale metabolic model of Escherichia coli 2731150, version 2.01. It holds 17 reactions and 18 genes.

1. ATP phosphoribosyltransferase, EC 2.4.2.17
   ATP + 5-Phospho-alpha-D-ribose 1-diphosphate -> Diphosphate + 1-(5-Phosphoribosyl)-ATP  (cytosol)
   Genes: 1116007.3.2638_1.peg

2. phosphoribosyl-ATP pyrophosphatase, EC 3.6.1.31
   H2O + 1-(5-Phosphoribosyl)-ATP -> H+ + Diphosphate + 1-(5-Phosphoribosyl)-AMP  (cytosol)
   Genes: 1116007.3.2645_5_4.peg

3. phosphoribosyl-AMP cyclohydrolase, EC 3.5.4.19
   H2O + 1-(5-Phosphoribosyl)-AMP -> 1-(5-Phosphoribosyl)-5-[(5-phosphoribosylamino)methylideneamino]imidazole-4-carboxamide  (cytosol)
   Genes: 1116007.3.2645_5_4.peg

4. 1-(5-phosphoribosyl)-5-[(5-phosphoribosylamino)methylideneamino)imidazole-4-carboxamide isomerase, EC 5.3.1.16
   1-(5-Phosphoribosyl)-5-[(5-phosphoribosylamino)methylideneamino]imidazole-4-carboxamide <-> 5-[(5-phospho-1-deoxyribulos-1-ylamino)methylideneamino]-1-(5-phosphoribosyl)imidazole-4-carboxamide  (cytosol)
   Genes: 1116007.3.2643_6.peg

5. Imidazole-glycerol-3-phosphate synthase, EC 2.4.2.-
   L-glutamine + 5-[(5-phospho-1-deoxyribulos-1-ylamino)methylideneamino]-1-(5-phosphoribosyl)imidazole-4-carboxamide -> 5-Amino-1-(5-Phospho-D-ribosyl)imidazole-4-carboxamide + D-erythro-1-(Imidazol-4-yl)glycerol 3-phosphate + L-glutamate + H+  (cytosol)
   Genes: 1116007.3.2642_7.peg

6. imidazoleglycerol-phosphate dehydratase, EC 4.2.1.19
   D-erythro-1-(Imidazol-4-yl)glycerol 3-phosphate -> H2O + 3-(Imidazol-4-yl)-2-oxopropyl phosphate  (cytosol)
   Genes: 1116007.3.2641_11_8.peg

7. Histidinol-phosphate aminotransferase (EC 2.6.1.9)
   2-Oxoglutarate + L-Histidinol phosphate <-> L-glutamate + 3-(Imidazol-4-yl)-2-oxopropyl phosphate  (cytosol)
   Genes: 1116007.3.2640_9.peg

8. histidinol-phosphatase, EC 3.1.3.15
   H2O + L-Histidinol phosphate -> L-Histidinol + phosphate  (cytosol)
   Genes: 1116007.3.2641_11_8.peg

9. histidinol dehydrogenase, EC 1.1.1.23
   H2O + L-Histidinol + 2 NAD+ -> 3 H+ + L-histidine + 2 NADH  (cytosol)
   Genes: 1116007.3.2639_15.peg

10. Histidine Decarboxylase, EC 4.1.1.22, 4.1.1.28
   H+ + L-histidine -> CO2 + Histamine  (cytosol)
   Genes: WP_001005586.1 or EC2731150_RS24435

11. L-histidinol:NAD+ oxidoreductase
   L-Histidinol + NAD+ <-> H+ + L-Histidinal + NADH  (cytosol)
   Genes: (WP_001735396.1 or EC2731150_RS13330) or (WP_001735396.1 or EC2731150_RS13330)

12. L-histidinal:NAD+ oxidoreductase
   H2O + L-Histidinal + NAD+ -> 2 H+ + L-histidine + NADH  (cytosol)
   Genes: (WP_001735396.1 or EC2731150_RS13330) or (EC2731150_RS13330 or WP_001735396.1)

13. Imidazole Acetaldeyde Dehydrogenase, EC 1.2.1.3
   H2O + imidazole-4-acetaldehyde + NAD+ -> 2 H+ + imidazol-4-ylacetate + NADH  (cytosol)
   Genes: WP_001468674.1 or WP_000153502.1 or WP_000183980.1

14. iad[c] amidohydrolase, EC 3.5.1.4
   H2O + Indole-3-acetamide -> indole-3-acetate + Ammonium  (cytosol)
   Genes: EC2731150_RS03025

15. Imidazolonepropionase, EC 3.5.2.7
   4-Imidazolone-5-propanoate + H2O -> N-Formimidoyl-L-glutamate + H+  (cytosol)
   Genes: WP_071598289.1

16. formimidoylglutamase, EC 3.5.3.8
   N-Formimidoyl-L-glutamate + H2O + H+ -> Formamide + L-glutamate  (cytosol)
   Genes: EC2731150_RS24630

17. N-Formyl-L-aspartate amidohydrolase
   H2O + N-Formyl-L-aspartate <-> L-aspartate + Formate  (cytosol)
   Genes: EC2731150_RS12070